Fructose and mannose metabolism in Helicobacter hepaticus ATCC 51449
Subsystem of KBase model GCF_000007905.1, a genome-scale metabolic model of Helicobacter hepaticus ATCC 51449. It holds 5 reactions and 5 genes.
The model file names no subsystems; reactions are grouped by the subsystem or pathway that their identifiers have in BiGG, VMH, KEGG or MetaCyc, so a group may be only a fragment of its pathway.

- D-fructose-1-phosphate <-> Glycerone-phosphate + D-Glyceraldehyde in the cytosol. D-Fructose 1-phosphate D-glyceraldehyde-3-phosphate-lyase (EC 4.1.2.13), encoded by HH_RS00540. KEGG R02568.
- NADP + GDP-L-fucose <-> NADPH + H+ + GDP-4-dehydro-D-rhamnose in the cytosol. GDP-L-fucose:NADP+ 4-oxidoreductase (3,5-epimerizing) (EC 1.1.1.271), encoded by HH_RS00855. KEGG R05692.
- D-mannose-6-phosphate <-> D-Mannose1-phosphate in the cytosol. D-Mannose 6-phosphate 1,6-phosphomutase (EC 5.4.2.8), encoded by HH_RS03045. KEGG R01818.
- GDP + D-Mannose1-phosphate <-> Phosphate + GDP-mannose in the cytosol. GDP:D-mannose-1-phosphate guanylyltransferase (EC 2.7.7.22), encoded by HH_RS03350. KEGG R00883.
- GDP-mannose -> H2O + GDP-4-dehydro-D-rhamnose in the cytosol. GDP-mannose 4,6-hydro-lyase (GDP-4-dehydro-6-deoxy-D-mannose-forming) (EC 4.2.1.47), encoded by HH_RS00850. KEGG R00888.